One subsystem of Path2Models BMID000000140682, a genome-scale metabolic model of Zygosaccharomyces rouxii (strain ATCC 2623 / CBS 732 / NBRC 1130 / NCYC 568 / NRRL Y-229): 40 reactions and 26 genes.
The model assigns no subsystems; reactions are grouped by the KEGG pathway of their KEGG reaction, so a group may be only a fragment of its pathway. Arrows are two-way because the pipeline did not curate directions.

1. L-serine hydro-lyase (adding homocysteine; L-cystathionine-forming), EC 4.2.1.22
   H2O + L-cystathionine dizwitterion <=> homocysteine zwitterion + L-serine  (intracellular)
   Genes: ZYRO0G07128g

2. L-cystathionine L-homocysteine-lyase (deaminating; pyruvate-forming), EC 4.4.1.8
   H2O + L-cystathionine dizwitterion <=> homocysteine zwitterion + NH4(+) + pyruvate  (intracellular)
   Genes: ZYRO0G19162g

3. 5-Methyltetrahydropteroyltri-L-glutamate:L-homocysteine S-methyltransferase, EC 2.1.1.14
   homocysteine zwitterion + 5-methyltetrahydropteroyltri-L-glutamate(4-) <=> tetrahydropteroyltri-L-glutamate(4-) + L-methionine zwitterion  (intracellular)
   Genes: ZYRO0B03036g

4. R07396, EC 2.6.1.2, 2.6.1.42, 2.6.1.5, 2.6.1.57, 2.6.1.6, 2.6.1.73
   4-methylthio-2-oxobutanoate + L-glutamate <=> 2-oxoglutarate + L-methionine zwitterion  (intracellular)
   Genes: ZYRO0C06028g

5. L-cysteate:2-oxoglutarate aminotransferase, EC 2.6.1.1
   2-oxoglutarate + L-cysteate(1-) <=> 3-sulfonatopyruvate(2-) + L-glutamate  (intracellular)
   Genes: ZYRO0B09350g or ZYRO0G03278g

6. 3-sulfino-L-alanine:2-oxoglutarate aminotransferase, EC 2.6.1.-, 2.6.1.1
   2-oxoglutarate + 3-sulfino-L-alanine <=> 3-sulfinyl-pyruvate + L-glutamate  (intracellular)
   Genes: ZYRO0B09350g or ZYRO0G03278g

7. L-Cysteine:2-oxoglutarate aminotransferase, EC 2.6.1.1, 2.6.1.3
   2-oxoglutarate + L-cysteine zwitterion <=> 3-mercaptopyruvate + L-glutamate  (intracellular)
   Genes: ZYRO0B09350g or ZYRO0G03278g

8. 3-Mercaptopyruvate:cyanide sulfurtransferase, EC 2.8.1.2
   pyruvate + trioxidosulfanidosulfate(1-) <=> 3-mercaptopyruvate + HSO(3)(-)  (intracellular)
   Genes: ZYRO0F07700g

9. L-cysteine:2-oxoglutarate aminotransferase, EC 2.6.1.1
   2-oxoglutarate + L-cysteine zwitterion <=> 3-mercaptopyruvate + glutamate(1-)  (intracellular)
   Genes: ZYRO0B09350g or ZYRO0G03278g

10. O-acetyl-L-homoserine acetate-lyase (L-homocysteine forming), EC 2.5.1.49
   H(+) + thioredoxin + trioxidosulfanidosulfate(1-) + O-acetyl-L-homoserine zwitterion <=> homocysteine zwitterion + thioredoxin disulfide + acetate + HSO(3)(-)  (intracellular)
   Genes: ZYRO0B08338g

11. O3-acetyl-L-serine:hydrogen-sulfide 2-amino-2-carboxyethyltransferase, EC 2.5.1.47, 2.5.1.49, 2.5.1.65, 4.2.99.8
   acetate + L-cysteine zwitterion <=> O-acetyl-L-serine zwitterion + hydrogen sulfide  (intracellular)
   Genes: ZYRO0G11198g or ZYRO0G20834g

12. O4-succinyl-L-homoserine:hydrogen sulfide S-(3-amino-3-carboxypropyl)transferase, EC 2.5.1.-, 2.5.1.48, 4.2.99.9
   O-succinyl-L-homoserinate(1-) + hydrogen sulfide <=> homocysteine zwitterion + succinate(2-)  (intracellular)
   Genes: ZYRO0B08338g

13. S-Adenosyl-L-homocysteine hydrolase, EC 3.3.1.1
   S-adenosyl-L-homocysteine + H2O <=> homocysteine zwitterion + adenosine  (intracellular)
   Genes: ZYRO0E09042g

14. S-Adenosyl-L-methionine:L-homocysteine S-methyltransferase, EC 2.1.1.-, 2.1.1.10
   H(+) + S-adenosyl-L-homocysteine + L-methionine zwitterion <=> homocysteine zwitterion + S-adenosyl-L-methionine  (intracellular)
   Genes: ZYRO0B03036g

15. S-adenosyl-L-methionine carboxy-lyase [(5-deoxy-5-adenosyl)(3-aminopropyl)methylsulfonium-forming], EC 4.1.1.50
   H(+) + S-adenosyl-L-methionine <=> CO(2) + S-adenosylmethioninaminium  (intracellular)
   Genes: ZYRO0F12804g

16. S-adenosylmethioninamine:putrescine 3-aminopropyltransferase, EC 2.5.1.16
   H(+) + spermidine(3+) + 5'-S-methyl-5'-thioadenosine <=> putrescine + S-adenosylmethioninaminium  (intracellular)
   Genes: ZYRO0C16412g

17. S-adenosylmethioninamine:spermidine 3-aminopropyltransferase, EC 2.5.1.16, 2.5.1.22
   H(+) + 5'-S-methyl-5'-thioadenosine + spermine(4+) <=> spermidine(3+) + S-adenosylmethioninaminium  (intracellular)
   Genes: ZYRO0C16412g

18. ATP:L-methionine S-adenosyltransferase, EC 2.5.1.6
   H2O + ATP + L-methionine zwitterion <=> diphosphate(3-) + S-adenosyl-L-methionine + phosphate  (intracellular)
   Genes: ZYRO0F17248g

19. 5-Methyltetrahydrofolate:L-homocysteine S-methyltransferase, EC 2.1.1.13, 2.1.1.14
   L-methionine zwitterion + (6S)-5,6,7,8-tetrahydrofolate <=> homocysteine zwitterion + 5-methyltetrahydrofolate(2-)  (intracellular)
   Genes: ZYRO0B03036g

20. Trimethylaminoacetate:L-homosysteine S-methyltransferase, EC 2.1.1.5
   homocysteine zwitterion + betaine <=> N,N-dimethylglycine zwitterion + L-methionine zwitterion  (intracellular)
   Genes: ZYRO0B03036g

21. L-methionine:oxidized-thioredoxin S-oxidoreductase, EC 1.8.4.13, 1.8.4.14, 1.8.4.5
   thioredoxin + L-methionine S-oxide <=> thioredoxin disulfide + H2O + L-methionine zwitterion  (intracellular)
   Genes: ZYRO0C14476g

22. L-Methionine:oxygen oxidoreductase (deaminating), EC 1.4.3.2
   H2O + dioxygen + L-methionine zwitterion <=> NH4(+) + hydrogen peroxide + 4-methylthio-2-oxobutanoate  (intracellular)
   Genes: ZYRO0C06028g

23. 1,2-dihydroxy-5-(methylthio)pent-1-en-3-one:oxygen oxidoreductase (formate-forming), EC 1.13.11.54
   H(+) + 4-methylthio-2-oxobutanoate + formate <=> dioxygen + 1,2-dihydroxy-3-keto-5-methylthiopentene  (intracellular)
   Genes: ZYRO0G01276g

24. 1,2-dihydroxy-5-(methylthio)pent-1-en-3-one:oxygen oxidoreductase (formate- and CO-forming), EC 1.13.11.53
   H(+) + dioxygen + 1,2-dihydroxy-3-keto-5-methylthiopentene <=> H(+) + 3-(methylthio)propionate + carbon monoxide(1+) + formate  (intracellular)
   Genes: ZYRO0G01276g

25. 2-hydroxy-5-(methylthio)-3-oxopent-1-enyl phosphate phosphohydrolase, EC 3.1.3.77, 3.1.3.87
   H2O + 5-(methylsulfanyl)-2,3-dioxopentyl phosphate(2-) <=> H(+) + 1,2-dihydroxy-3-keto-5-methylthiopentene + phosphate  (intracellular)
   Genes: ZYRO0F05236g

26. L-cystathionine cysteine-lyase (deaminating; 2-oxobutanoate-forming), EC 4.4.1.1
   H2O + L-cystathionine dizwitterion <=> NH4(+) + 2-oxobutanoate + L-cysteine zwitterion  (intracellular)
   Genes: ZYRO0D05742g

27. O-Succinyl-L-homoserine succinate-lyase (deaminating; 2-oxobutanoate-forming), EC 2.5.1.48, 4.2.99.9
   H(+) + H2O + O-succinyl-L-homoserinate(1-) <=> 2 H(+) + NH4(+) + 2-oxobutanoate + succinate(2-)  (intracellular)
   Genes: ZYRO0B08338g

28. L-Cystine L-Cysteine-lyase (deaminating), EC 4.4.1.1, 4.4.1.8
   H2O + L-cystine zwitterion <=> NH4(+) + pyruvate + 3-disulfanyl-L-alanine zwitterion  (intracellular)
   Genes: ZYRO0G19162g or ZYRO0D05742g

29. L-Cysteine hydrogen-sulfide-lyase (deaminating; pyruvate-forming), EC 4.1.99.1, 4.4.1.1, 4.4.1.8
   H2O + L-cysteine zwitterion <=> H(+) + NH4(+) + pyruvate + hydrogen sulfide  (intracellular)
   Genes: ZYRO0G19162g or ZYRO0D05742g

30. O-acetyl-L-homoserine:hydrogen sulfide S-(3-amino-3-carboxypropyl)transferase, EC 2.5.1.49, 4.2.99.10, 4.2.99.8
   O-acetyl-L-homoserine zwitterion + hydrogen sulfide <=> homocysteine zwitterion + acetate  (intracellular)
   Genes: ZYRO0B08338g

31. O-Acetyl-L-homoserine succinate-lyase (adding cysteine), EC 2.5.1.48, 2.5.1.49, 4.2.99.9
   H(+) + acetate + L-cystathionine dizwitterion <=> L-cysteine zwitterion + O-acetyl-L-homoserine zwitterion  (intracellular)
   Genes: ZYRO0B08338g

32. Acetyl-CoA:L-homoserine O-acetyltransferase, EC 2.3.1.31
   CoA + O-acetyl-L-homoserine zwitterion <=> acetyl-CoA(4-) + L-homoserine zwitterion  (intracellular)
   Genes: ZYRO0A06820g or ZYRO0F17028g

33. L-Homoserine:NAD+ oxidoreductase, EC 1.1.1.3
   H(+) + NADH(2-) + L-aspartate 4-semialdehyde <=> L-homoserine zwitterion + NAD(+)  (intracellular)
   Genes: ZYRO0B08756g

34. L-homoserine:NADP+ oxidoreductase, EC 1.1.1.3
   H(+) + L-aspartate 4-semialdehyde + NADPH <=> L-homoserine zwitterion + NADP(+)  (intracellular)
   Genes: ZYRO0B08756g

35. L-Aspartate-4-semialdehyde:NADP+ oxidoreductase (phosphorylating), EC 1.2.1.11
   H(+) + 4-phosphonato-L-aspartic acid(2-) + NADPH <=> L-aspartate 4-semialdehyde + NADP(+) + phosphate  (intracellular)
   Genes: ZYRO0F13750g

36. O-Succinyl-L-homoserine succinate-lyase (adding cysteine), EC 2.5.1.48, 4.2.99.9
   H(+) + succinate(2-) + L-cystathionine dizwitterion <=> L-cysteine zwitterion + O-succinyl-L-homoserinate(1-)  (intracellular)
   Genes: ZYRO0B08338g

37. ATP:L-aspartate 4-phosphotransferase, EC 2.7.2.4
   ATP + L-aspartate(1-) <=> 4-phosphonato-L-aspartic acid(2-) + ADP  (intracellular)
   Genes: ZYRO0D16632g

38. S-methyl-5-thio-D-ribulose-1-phosphate hydro-lyase, EC 4.2.1.109
   H2O + 5-(methylsulfanyl)-2,3-dioxopentyl phosphate(2-) <=> S-methyl-5-thio-D-ribulose 1-phosphate(2-)  (intracellular)
   Genes: ZYRO0G11440g

39. 5-Methylthio-5-deoxy-D-ribose-1-phosphate ketol-isomerase, EC 5.3.1.23
   S-methyl-5-thio-alpha-D-ribose 1-phosphate(2-) <=> S-methyl-5-thio-D-ribulose 1-phosphate(2-)  (intracellular)
   Genes: ZYRO0C12936g

40. S-methyl-5'-thioadenosine:phosphate S-methyl-5-thio-alpha-D-ribosyl-transferase, EC 2.4.2.28
   adenine + S-methyl-5-thio-alpha-D-ribose 1-phosphate(2-) <=> 5'-S-methyl-5'-thioadenosine + phosphate  (intracellular)
   Genes: ZYRO0B10384g

Genes: ZYRO0G07128g, ZYRO0D05742g, ZYRO0D16632g, ZYRO0F13750g, ZYRO0B08756g, ZYRO0C06028g, ZYRO0G01276g, ZYRO0G11440g, ZYRO0C12936g, ZYRO0B10384g, ZYRO0C16412g, ZYRO0F12804g, ZYRO0C14476g, ZYRO0G19162g, ZYRO0B03036g, ZYRO0F17248g, ZYRO0E09042g, ZYRO0B08338g, ZYRO0F05236g, ZYRO0G11198g, ZYRO0G20834g, ZYRO0B09350g, ZYRO0G03278g, ZYRO0F07700g, ZYRO0A06820g, ZYRO0F17028g

Subsystem: Cysteine and methionine metabolism